# Carbon fixation in photosynthetic organisms - Burkholderia sp. HB1
KEGG pathway buq00710
Organism: Burkholderia sp. HB1 (Prokaryotes > Bacteria > Betaproteobacteria > Burkholderia)
Projected from a reference pathway through KEGG orthologs, so not all of it need apply to this organism.
Class: Metabolism > Energy metabolism

Reductive pentose phosphate cycle (Calvin cycle) (module M00165, complete in this genome)
1. CO2 + D-Ribulose 1,5-bisphosphate => 3-Phospho-D-glycerate. D-Ribulose 1,5-bisphosphate + CO2 + H2O <=> 2 3-Phospho-D-glycerate (R00024, EC 4.1.1.39). Catalysed by ribulose-bisphosphate carboxylase large chain: rbcL (AC233_22110); ribulose-bisphosphate carboxylase small chain: AC233_22105.
2. 3-Phospho-D-glycerate => 3-Phospho-D-glyceroyl phosphate. ATP + 3-Phospho-D-glycerate <=> ADP + 3-Phospho-D-glyceroyl phosphate (R01512, EC 2.7.2.3). Catalysed by phosphoglycerate kinase: AC233_14885.
3. 3-Phospho-D-glyceroyl phosphate => D-Glyceraldehyde 3-phosphate. D-Glyceraldehyde 3-phosphate + Orthophosphate + NAD+ <=> 3-Phospho-D-glyceroyl phosphate + NADH + H+ (R01061, EC 1.2.1.12). Catalysed by glyceraldehyde 3-phosphate dehydrogenase (phosphorylating): gapA (AC233_15410).
4. D-Glyceraldehyde 3-phosphate <=> Glycerone phosphate (R01015, EC 5.3.1.1). Catalysed by triosephosphate isomerase (TIM): AC233_05365.
5. D-Glyceraldehyde 3-phosphate + Glycerone phosphate => D-Fructose 1,6-bisphosphate. D-Fructose 1,6-bisphosphate <=> Glycerone phosphate + D-Glyceraldehyde 3-phosphate (R01068, EC 4.1.2.13). Catalysed by fructose-bisphosphate aldolase, class I: AC233_20155; fructose-bisphosphate aldolase, class II: AC233_14875, AC233_22080.
6. D-Fructose 1,6-bisphosphate => D-Fructose 6-phosphate. D-Fructose 1,6-bisphosphate + H2O <=> D-Fructose 6-phosphate + Orthophosphate (R00762, EC 3.1.3.11). Catalysed by fructose-1,6-bisphosphatase I / sedoheptulose-1,7-bisphosphatase: AC233_22095; fructose-1,6-bisphosphatase I: AC233_13820.
7. D-Fructose 6-phosphate + D-Glyceraldehyde 3-phosphate <=> D-Erythrose 4-phosphate + D-Xylulose 5-phosphate (R01067, EC 2.2.1.1). Catalysed by transketolase: AC233_15415, AC233_20250, AC233_22085, AC233_24580, AC233_24585, AC233_25595, AC233_25600.
8. D-Erythrose 4-phosphate + Glycerone phosphate => Sedoheptulose 1,7-bisphosphate. Sedoheptulose 1,7-bisphosphate <=> Glycerone phosphate + D-Erythrose 4-phosphate (R01829, EC 4.1.2.13). Catalysed by fructose-bisphosphate aldolase, class I: AC233_20155; fructose-bisphosphate aldolase, class II: AC233_14875, AC233_22080.
9. From the product of step 7: D-Erythrose 4-phosphate + D-Fructose 6-phosphate => Sedoheptulose 7-phosphate + D-Glyceraldehyde 3-phosphate. Sedoheptulose 7-phosphate + D-Glyceraldehyde 3-phosphate <=> D-Erythrose 4-phosphate + D-Fructose 6-phosphate (R08575, EC 2.2.1.2). Catalysed by transaldolase: AC233_04545.
10. From the product of step 8: Sedoheptulose 1,7-bisphosphate => Sedoheptulose 7-phosphate. Sedoheptulose 1,7-bisphosphate + H2O <=> Sedoheptulose 7-phosphate + Orthophosphate (R01845, EC 3.1.3.11, 3.1.3.37). Catalysed by fructose-1,6-bisphosphatase I / sedoheptulose-1,7-bisphosphatase: AC233_22095.
11. Sedoheptulose 7-phosphate + D-Glyceraldehyde 3-phosphate <=> D-Ribose 5-phosphate + D-Xylulose 5-phosphate (R01641, EC 2.2.1.1). Catalysed by transketolase: AC233_15415, AC233_20250, AC233_22085, AC233_24580, AC233_24585, AC233_25595, AC233_25600.
12. D-Ribose 5-phosphate <=> D-Ribulose 5-phosphate (R01056, EC 5.3.1.6). Catalysed by ribose 5-phosphate isomerase A: AC233_06960.
13. From the product of step 11: D-Xylulose 5-phosphate => D-Ribulose 5-phosphate. D-Ribulose 5-phosphate <=> D-Xylulose 5-phosphate (R01529, EC 5.1.3.1). Catalysed by ribulose-phosphate 3-epimerase: AC233_15940, AC233_22075.
14. D-Ribulose 5-phosphate => D-Ribulose 1,5-bisphosphate. ATP + D-Ribulose 5-phosphate <=> ADP + D-Ribulose 1,5-bisphosphate (R01523, EC 2.7.1.19). Catalysed by phosphoribulokinase: AC233_22090.

CAM (Crassulacean acid metabolism), dark (module M00168, complete in this genome)
1. Phosphoenolpyruvate + CO2 => Oxaloacetate. Orthophosphate + Oxaloacetate <=> H2O + Phosphoenolpyruvate + CO2 (R00345, EC 4.1.1.31). Catalysed by phosphoenolpyruvate carboxylase: AC233_04055.
2. Oxaloacetate => (S)-Malate. (S)-Malate + NAD+ <=> Oxaloacetate + NADH + H+ (R00342, EC 1.1.1.37). Catalysed by malate dehydrogenase: AC233_25660.

Further reactions
- (S)-Malate <=> Pyruvate + CO2. (S)-Malate + NADP+ <=> Pyruvate + CO2 + NADPH + H+ (R00216, EC 1.1.1.40). Catalysed by malate dehydrogenase (oxaloacetate-decarboxylating)(NADP+): AC233_15445, AC233_16870.

Modules complete in this genome
- CAM (Crassulacean acid metabolism), dark (M00168)
- Reductive pentose phosphate cycle (Calvin cycle) (M00165)
